Carbon fixation in photosynthetic organisms - Pseudomonas sp. MM213
KEGG pathway psmd00710
Organism: Pseudomonas sp. MM213 (Prokaryotes > Bacteria > other Gammaproteobacteria > Pseudomonas)
Genes are placed on KEGG's reference pathway by orthology. The organism may not use every step.
Only part of this genome's gene assignments is listed here.
Class: Metabolism > Energy metabolism

## Reactions
- D-Glyceraldehyde 3-phosphate <=> Glycerone phosphate (R01015, EC 5.3.1.1). Catalysed by triosephosphate isomerase (TIM): tpiA (K5R88_24975).
- D-Glyceraldehyde 3-phosphate + Glycerone phosphate => D-Fructose 1,6-bisphosphate. D-Fructose 1,6-bisphosphate <=> Glycerone phosphate + D-Glyceraldehyde 3-phosphate (R01068, EC 4.1.2.13). Catalysed by fructose-bisphosphate aldolase, class II: fba (K5R88_18640).
- D-Fructose 6-phosphate + D-Glyceraldehyde 3-phosphate <=> D-Erythrose 4-phosphate + D-Xylulose 5-phosphate (R01067, EC 2.2.1.1). Catalysed by transketolase: tkt (K5R88_18665).
- D-Erythrose 4-phosphate + Glycerone phosphate => Sedoheptulose 1,7-bisphosphate. Sedoheptulose 1,7-bisphosphate <=> Glycerone phosphate + D-Erythrose 4-phosphate (R01829, EC 4.1.2.13). Catalysed by fructose-bisphosphate aldolase, class II: fba.
- Sedoheptulose 7-phosphate + D-Glyceraldehyde 3-phosphate <=> D-Ribose 5-phosphate + D-Xylulose 5-phosphate (R01641, EC 2.2.1.1). Catalysed by transketolase: tkt.
- D-Ribose 5-phosphate <=> D-Ribulose 5-phosphate (R01056, EC 5.3.1.6). Catalysed by ribose 5-phosphate isomerase A: rpiA (K5R88_19205).
- Phosphoenolpyruvate => Oxaloacetate. Orthophosphate + Oxaloacetate <=> H2O + Phosphoenolpyruvate + CO2 (R00345, EC 4.1.1.31). Catalysed by phosphoenolpyruvate carboxylase: ppc (K5R88_26860).
